Opt224308_1_SEED_model (taylor-oconnell/gapfilling_metabolic_networks): Alanine, aspartate and glutamate metabolism
Organism: Bacillus subtilis subsp. subtilis str. 168
17 reactions and 25 genes.
The model file names no subsystems; reactions are grouped by the subsystem or pathway that their identifiers have in BiGG, VMH, KEGG or MetaCyc, so a group may be only a fragment of its pathway.

1. L-Alanine:glyoxylate aminotransferase (rxn00272_c0), EC 2.6.1.44
   Glyoxalate + L-Alanine <-> Pyruvate + Glycine  (cytosol)
   Genes: 0000000.0.peg.3258

2. L-Alanine:NAD+ oxidoreductase (deaminating) (rxn00278_c0), EC 1.4.1.1
   H2O + NAD + L-Alanine <-> H+ + Pyruvate + NH3 + NADH  (cytosol)
   Genes: 0000000.0.peg.3196

3. L-1-Pyrroline-5-carboxylate:NAD+ oxidoreductase (rxn00503_c0), EC 1.5.1.12
   2 H2O + NAD + 1-Pyrroline-5-carboxylate <-> H+ + NADH + L-Glutamate  (cytosol)
   Genes: 0000000.0.peg.322 or 0000000.0.peg.3784

4. L-Glutamate:NADP+ oxidoreductase (transaminating) (rxn00085_c0), EC 1.4.1.13
   NADP + 2 L-Glutamate <-> H+ + 2-Oxoglutarate + L-Glutamine + NADPH  (cytosol)
   Genes: 0000000.0.peg.1848 and 0000000.0.peg.1849

5. L-Aspartate:2-oxoglutarate aminotransferase (rxn00260_c0), EC 2.6.1.1
   L-Aspartate + 2-Oxoglutarate <-> Oxaloacetate + L-Glutamate  (cytosol)
   Genes: 0000000.0.peg.2241 or 0000000.0.peg.3775

6. L-Glutamine:D-fructose-6-phosphate aminotransferase (hexose (rxn00555_c0), EC 2.6.1.16
   D-fructose-6-phosphate + L-Glutamine <-> L-Glutamate + D-Glucosamine phosphate  (cytosol)
   Genes: 0000000.0.peg.178

7. L-Glutamate:NAD+ oxidoreductase (deaminating) (rxn00182_c0), EC 1.4.1.4
   H2O + NAD + L-Glutamate <-> H+ + NH3 + NADH + 2-Oxoglutarate  (cytosol)
   Genes: 0000000.0.peg.2300 or 0000000.0.peg.3785

8. 4-Aminobutanoate:2-oxoglutarate aminotransferase (rxn01204_c0), EC 2.6.1.19
   GABA + 2-Oxoglutarate <-> 4-Oxobutanoate + L-Glutamate  (cytosol)
   Genes: 0000000.0.peg.391

9. L-Glutamate:ammonia ligase (ADP-forming) (rxn00187_c0), EC 6.3.1.2
   ATP + NH3 + L-Glutamate -> H+ + Phosphate + L-Glutamine + ADP  (cytosol)
   Genes: 0000000.0.peg.1750

10. L-aspartate:L-glutamine amido-ligase (AMP-forming) (rxn00416_c0), EC 6.3.5.4
   ATP + H2O + L-Aspartate + L-Glutamine -> AMP + L-Asparagine + PPi + L-Glutamate  (cytosol)
   Genes: 0000000.0.peg.1079 or 0000000.0.peg.3057 or 0000000.0.peg.3997

11. L-Asparagine amidohydrolase (rxn00342_c0), EC 3.5.1.38
   L-Asparagine + H2O -> L-Aspartate + NH3  (cytosol)
   Genes: 0000000.0.peg.2363 or 0000000.0.peg.270

12. L-Citrulline:L-aspartate ligase (AMP-forming) (rxn01434_c0), EC 6.3.4.5
   ATP + L-Aspartate + Citrulline <-> AMP + L-Argininosuccinate + PPi  (cytosol)
   Genes: 0000000.0.peg.2948

13. N-(L-Argininosuccinate) arginie-lyase (rxn00802_c0), EC 4.3.2.1
   L-Argininosuccinate <-> Fumarate + L-Arginine  (cytosol)
   Genes: 0000000.0.peg.2947

14. L-Aspartate ammonia-lyase (rxn00347_c0), EC 4.3.1.1
   L-Aspartate <-> NH3 + Fumarate  (cytosol)
   Genes: 0000000.0.peg.2362

15. L-Aspartic acid:oxygen oxidoreductase (deaminating) (rxn00262_c0), EC 1.4.3.16
   L-Aspartate + H2O + O2 -> Oxaloacetate + NH3 + H2O2  (cytosol)
   Genes: 0000000.0.peg.2790

16. L-Glutamine amidohydrolase (rxn00189_c0), EC 6.3.5.5
   H2O + L-Glutamine -> NH3 + L-Glutamate  (cytosol)
   Genes: 0000000.0.peg.1485 or 0000000.0.peg.244

17. Succinate-semialdehyde:NADP+ oxidoreductase (rxn00509_c0), EC 1.2.1.16
   NADP + H2O + 4-Oxobutanoate <-> 2 H+ + Succinate + NADPH  (cytosol)
   Genes: 0000000.0.peg.392